output_orthofinder_from_UTI89 (PaulineGHG/aucomana): thiazole component of thiamine diphosphate biosynthesis II
Organism: an organism or community that the file does not name
3 reactions and 3 genes.

- H+ + pyruvate + D-glyceraldehyde 3-phosphate => 1-deoxy-D-xylulose 5-phosphate + CO2 in the cytosol. 1-deoxyxylulose-5-phosphate synthase, encoded by SF0357.
- a [ThiS sulfur-carrier protein] + ATP + H+ => a carboxy-adenylated-[ThiS sulfur-carrier protein] + diphosphate in the cytosol. adenylyltransferase ThiF, encoded by SF4064.
- L-cysteine + an [L-cysteine desulfurase]-L-cysteine => L-alanine + an [L-cysteine desulfurase]-S-sulfanyl-L-cysteine in the cytosol. cysteine desulfurase, encoded by SF2577.